GCF_964063395.1_Pediococcus_parvulus_F2-sp2-RGJ_protein_gapfilled_noO2_appliedMedium (Shinzen31/content): genome-scale metabolic model of an organism or community that the file does not name
File GCF_964063395.1_Pediococcus_parvulus_F2-sp2-RGJ_protein_gapfilled_noO2_appliedMedium.xml in the GitHub repository Shinzen31/content.

The model has 733 reactions, 724 metabolites and 462 genes. Metabolites by compartment: cytosol 655, extracellular space 69.
The model file names no subsystems; reactions are grouped by the subsystem or pathway that their identifiers have in BiGG, VMH, KEGG or MetaCyc, so a group may be only a fragment of its pathway.

Subsystems (reactions, genes):
- Reactions with no subsystem: 207, 162
- Transport: 75, 74
- Exchange and demand reactions: 70, 0
- Pyrimidine metabolism: 56, 37
- Purine metabolism: 46, 39
- Amino sugar and nucleotide sugar metabolism: 13, 13
- Folate biosynthesis: 12, 7
- Cysteine and methionine metabolism: 12, 10
- Glycine, serine and threonine metabolism: 11, 11
- Glycolysis / Gluconeogenesis: 11, 21
- Pentose phosphate pathway: 11, 10
- Lysine biosynthesis: 11, 8
- Alanine, aspartate and glutamate metabolism: 11, 17
- Glycerophospholipid metabolism: 10, 4
- Nicotinate and nicotinamide metabolism: 9, 8
- Peptidoglycan biosynthesis: 8, 5
- Fatty acid biosynthesis: 8, 5
- Galactose metabolism: 8, 11
- Pantothenate and CoA biosynthesis: 8, 5
- One carbon pool by folate: 7, 5
- Arginine and proline metabolism: 6, 4
- Ubiquinone and other terpenoid-quinone biosynthesis: 6, 3
- Terpenoid backbone biosynthesis: 6, 6
- Starch and sucrose metabolism: 5, 3
- Pyruvate metabolism: 5, 6
- Fructose and mannose metabolism: 4, 5
- Streptomycin biosynthesis: 4, 4
- Vitamin B6 metabolism: 4, 2
- Riboflavin metabolism: 3, 2
- Glycerolipid metabolism: 3, 4
- D-Glutamine and D-glutamate metabolism: 3, 3
- Methane metabolism: 3, 2
- Taurine and hypotaurine metabolism: 2, 4
- Biosynthesis of type II polyketide backbone: 2, 0
- superpathway of chorismate metabolism: 2, 1
- Carbon fixation in photosynthetic organisms: 2, 2
- superpathway of menaquinol-8 biosynthesis II: 2, 0
- Nitrogen metabolism: 2, 0
- Porphyrin and chlorophyll metabolism: 2, 1
- Glutathione metabolism: 2, 4
- peptidoglycan biosynthesis II (staphylococci): 2, 0
- yersiniabactin biosynthesis: 2, 0
- pyoverdine I biosynthesis: 2, 0
- Pentose and glucuronate interconversions: 2, 5
- Propanoate metabolism: 2, 4
- Inositol phosphate metabolism: 2, 1
- D-Alanine metabolism: 2, 3
- Phenylalanine metabolism: 2, 6
- Glyoxylate and dicarboxylate metabolism: 2, 1
- demethylmenaquinol-8 biosynthesis II: 1, 0
- superpathway of fatty acid biosynthesis initiation (E. coli): 1, 0
- ATP biosynthesis: 1, 8
- heterolactic fermentation: 1, 1
- glycerol degradation V: 1, 1
- reductive acetyl coenzyme A pathway I (homoacetogenic bacteria): 1, 0
- Biosynthesis of siderophore group nonribosomal peptides: 1, 1
- rubber biosynthesis: 1, 1
- archaetidylserine and archaetidylethanolamine biosynthesis: 1, 0
- Aminoacyl-tRNA biosynthesis: 1, 1
- Lipopolysaccharide biosynthesis: 1, 1
- 1,3-propanediol biosynthesis (engineered): 1, 1
- Sulfur metabolism: 1, 2
- pentose phosphate pathway (oxidative branch) I: 1, 1
- enterobacterial common antigen biosynthesis: 1, 1
- S-adenosyl-L-methionine cycle I: 1, 1
- prenylated FMNH2 biosynthesis: 1, 1
- N10-formyl-tetrahydrofolate biosynthesis: 1, 0
- superpathway of purine nucleotides de novo biosynthesis II: 1, 0
- Tryptophan metabolism: 1, 0
- L-lysine degradation VII: 1, 0
- phenylmercury acetate degradation: 1, 1
- Styrene degradation: 1, 0
- poly(ribitol phosphate) wall teichoic acid biosynthesis I (B. subtilis): 1, 1
- fatty acid biosynthesis (plant mitochondria): 1, 0
- Synthesis and degradation of ketone bodies: 1, 1
- superpathway of methylglyoxal degradation: 1, 1
- ketogluconate metabolism: 1, 1
- hydrogen production I: 1, 0
- poly(glycerol phosphate) wall teichoic acid biosynthesis: 1, 0
- sedoheptulose bisphosphate bypass: 1, 1
- glutamate removal from folates: 1, 0
- nitrogen fixation I (ferredoxin): 1, 0
- adenosylcobalamin biosynthesis I (anaerobic): 1, 0
- L-lysine biosynthesis I: 1, 1
- Citrate cycle (TCA cycle): 1, 1
- Thiamine metabolism: 1, 1
- Lysine degradation: 1, 0
- lovastatin biosynthesis: 1, 0
- Valine, leucine and isoleucine biosynthesis: 1, 0
- 9-decynoate biosynthesis: 1, 1
- (aminomethyl)phosphonate degradation: 1, 2
- Benzoate degradation: 1, 1